mut_unconstrained (babakml/FBA_perturbation): Exchange and demand reactions
Organism: an organism or community that the file does not name
7 reactions.

Boundary reactions, cell, both ways: hydrogen sulfide; 2-phenylethylamine; cadaverine; methanethiol; typtamine; propanoate; tyramine.